One subsystem of Path2Models BMID000000141584, a genome-scale metabolic model of Bacillus thuringiensis subsp. finitimus (strain YBT-020): 27 reactions and 29 genes.
The model assigns no subsystems; reactions are grouped by the KEGG pathway of their KEGG reaction, so a group may be only a fragment of its pathway. Arrows are two-way because the pipeline did not curate directions.

- D-fructofuranose 1,6-bisphosphate(4-) <=> D-glyceraldehyde 3-phosphate + glycerone phosphate in the intracellular. D-fructose-1,6-bisphosphate D-glyceraldehyde-3-phosphate-lyase (glycerone-phosphate-forming) (EC 4.1.2.13), encoded by YBT020_04865 or YBT020_26615. KEGG R01068, R01070.
- D-glyceraldehyde 3-phosphate + acetaldehyde <=> 2-deoxy-D-ribofuranose 5-phosphate(2-) in the intracellular. 2-deoxy-D-ribose-5-phosphate acetaldehyde-lyase (D-glyceraldehyde-3-phosphate-forming) (EC 4.1.2.4), encoded by YBT020_09855. KEGG R01066.
- H(+) + 2-deoxy-D-ribofuranose 5-phosphate(2-) + ADP <=> ATP + Deoxyribose in the intracellular. R02750 (EC 2.7.1.15), encoded by YBT020_03595. KEGG R02750.
- 2-deoxy-alpha-D-ribose 1-phosphate(2-) <=> 2-deoxy-D-ribofuranose 5-phosphate(2-) in the intracellular. 2-deoxy-D-ribose 1-phosphate 1,5-phosphomutase (EC 5.4.2.7), encoded by YBT020_20135. KEGG R02749.
- sedoheptulose 7-phosphate(2-) + D-glyceraldehyde 3-phosphate <=> D-xylulose 5-phosphate(2-) + D-ribose 5-phosphate in the intracellular. Sedoheptulose-7-phosphate:D-glyceraldehyde-3-phosphate glycolaldehyde transferase (EC 2.2.1.1), encoded by YBT020_16665 or YBT020_18070. KEGG R01641.
- H(+) + AMP + 5-phosphoribosyl diphosphate <=> ATP + D-ribose 5-phosphate in the intracellular. ATP:D-ribose-5-phosphate diphosphotransferase (EC 2.7.6.1), encoded by YBT020_00235. KEGG R01049.
- alpha-D-ribose 1-phosphate(2-) <=> D-ribose 5-phosphate in the intracellular. D-Ribose 1,5-phosphomutase (EC 5.4.2.2, 5.4.2.7), encoded by YBT020_20135 or YBT020_24160. KEGG R01057.
- H(+) + ADP + D-ribose 5-phosphate <=> ATP + beta-D-ribose in the intracellular. ATP:D-ribose 5-phosphotransferase (EC 2.7.1.15), encoded by YBT020_03595. KEGG R01051.
- D-ribulose 5-phosphate(2-) <=> D-ribose 5-phosphate in the intracellular. D-ribose-5-phosphate aldose-ketose-isomerase (EC 5.3.1.20, 5.3.1.6), encoded by YBT020_13940 or YBT020_26515. KEGG R01056.
- D-xylulose 5-phosphate(2-) <=> D-ribulose 5-phosphate(2-) in the intracellular. D-Ribulose-5-phosphate 3-epimerase (EC 5.1.3.1), encoded by YBT020_18950. KEGG R01529.
- CO(2) + D-ribulose 5-phosphate(2-) + NADPH <=> 6-phosphonatooxy-D-gluconate + NADP(+) in the intracellular. 6-phospho-D-gluconate:NADP+ 2-oxidoreductase (decarboxylating) (EC 1.1.1.-, 1.1.1.44), encoded by YBT020_00820 or YBT020_16660. KEGG R01528.
- H2O + 6-O-phosphono-D-glucono-1,5-lactone <=> H(+) + 6-phosphonatooxy-D-gluconate in the intracellular. 6-Phospho-D-glucono-1,5-lactone lactonohydrolase (EC 3.1.1.31), encoded by YBT020_16640. KEGG R02035.
- H(+) + 6-phosphonatooxy-D-gluconate + ADP <=> ATP + D-gluconate in the intracellular. ATP:D-Gluconate 6-phosphotransferase (EC 2.7.1.12), encoded by YBT020_00810 or YBT020_11635 or YBT020_11640 or YBT020_16645. KEGG R01737.
- H(+) + 2-dehydro-D-gluconate + NADPH <=> D-gluconate + NADP(+) in the intracellular. D-gluconate:NADP+ 2-oxidoreductase (EC 1.1.1.215), encoded by YBT020_24080. KEGG R01739.
- H(+) + D-gluconate + FAD <=> H(+) + FADH2 + 2-dehydro-D-gluconate in the intracellular. D-Gluconate:(acceptor) 2-oxidoreductase (EC 1.1.99.3), encoded by YBT020_24080. KEGG R01741.
- H(+) + 6-O-phosphono-D-glucono-1,5-lactone + NADPH <=> NADP(+) + beta-D-glucose 6-phosphate(2-) in the intracellular. D-glucose-6-phosphate:NADP+ 1-oxidoreductase (EC 1.1.1.49), encoded by YBT020_16670. KEGG R00835, R02736.
- alpha-D-glucose 6-phosphate(2-) <=> beta-D-glucose 6-phosphate(2-) in the intracellular. alpha-D-Glucose 6-phosphate ketol-isomerase (EC 5.1.3.15, 5.3.1.9), encoded by YBT020_24055. KEGG R02739.
- H(+) + D-glucono-1,5-lactone + NADPH <=> beta-D-glucose + NADP(+) in the intracellular. beta-D-Glucose:NADP+ 1-oxoreductase (EC 1.1.1.119, 1.1.1.47), encoded by YBT020_23225. KEGG R01521.
- H(+) + NADH(2-) + D-glucono-1,5-lactone <=> beta-D-glucose + NAD(+) in the intracellular. beta-D-Glucose:NAD+ 1-oxoreductase (EC 1.1.1.118, 1.1.1.47), encoded by YBT020_23225. KEGG R01520.
- beta-D-glucose + dioxygen <=> hydrogen peroxide + D-glucono-1,5-lactone in the intracellular. beta-D-Glucose:oxygen 1-oxidoreductase (EC 1.1.3.4, 1.1.3.5), encoded by YBT020_23225. KEGG R01522.
- D-xylulose 5-phosphate(2-) + D-erythrose 4-phosphate(2-) <=> D-glyceraldehyde 3-phosphate + beta-D-fructofuranose 6-phosphate(2-) in the intracellular. D-Fructose 6-phosphate:D-glyceraldehyde-3-phosphate glycolaldehyde transferase (EC 2.2.1.1), encoded by YBT020_16665 or YBT020_18070. KEGG R01067, R01830.
- D-erythrose 4-phosphate(2-) + beta-D-fructofuranose 6-phosphate(2-) <=> sedoheptulose 7-phosphate(2-) + D-glyceraldehyde 3-phosphate in the intracellular. sedoheptulose-7-phosphate:D-glyceraldehyde-3-phosphate glyceronetransferase (EC 2.2.1.2), encoded by YBT020_03620 or YBT020_16655. KEGG R01827, R08575.
- H(+) + D-fructofuranose 1,6-bisphosphate(4-) + ADP <=> ATP + beta-D-fructofuranose 6-phosphate(2-) in the intracellular. ATP:D-fructose-6-phosphate 1-phosphotransferase (EC 2.7.1.11), encoded by YBT020_22615 or YBT020_04865 or YBT020_24620 or YBT020_26600. KEGG R00756, R04779.
- H2O + D-fructofuranose 1,6-bisphosphate(4-) <=> beta-D-fructofuranose 6-phosphate(2-) + phosphate in the intracellular. D-Fructose-1,6-bisphosphate 1-phosphohydrolase (EC 3.1.3.11), encoded by YBT020_04865 or YBT020_24620 or YBT020_26600 or YBT020_22615. KEGG R00762, R04780.
- beta-D-fructofuranose 6-phosphate(2-) <=> alpha-D-glucose 6-phosphate(2-) in the intracellular. alpha-D-Glucose 6-phosphate ketol-isomerase (EC 5.3.1.9), encoded by YBT020_24055. KEGG R02740.
- H(+) + AMP + D-fructofuranose 1,6-bisphosphate(4-) <=> ADP + beta-D-fructofuranose 6-phosphate(2-) in the intracellular. ADP:D-fructose-6-phosphate 1-phosphotransferase (EC 2.7.1.146), encoded by YBT020_04865 or YBT020_22615 or YBT020_24620 or YBT020_26600. KEGG R05805, R09084.
- H(+) + 2-dehydro-3-deoxy-6-phosphonato-D-gluconate(3-) + ADP <=> ATP + 2-dehydro-3-deoxy-D-gluconate in the intracellular. ATP:2-dehydro-3-deoxy-D-gluconate 6-phosphotransferase (EC 2.7.1.45), encoded by YBT020_23895. KEGG R01541.

Subsystem: Pentose phosphate pathway